# Metabolic pathways - Vespa crabro (European hornet) (part 5 of 9)
KEGG pathway vcrb01100
Organism: Vespa crabro (European hornet) (Eukaryotes > Animals > Insects > Hymenoptera)
Projected from a reference pathway through KEGG orthologs, so not all of it need apply to this organism.

## Catecholamine biosynthesis, tyrosine => dopamine => noradrenaline => adrenaline (module M00042, partly present)
2) 3,4-Dihydroxy-L-phenylalanine <=> Dopamine. 3,4-Dihydroxy-L-phenylalanine <=> Dopamine + CO2 (R02080, EC 4.1.1.28). Catalysed by aromatic-L-amino-acid/L-tryptophan decarboxylase: 124423514, Ddc (124428878).
3) Dopamine <=> L-Noradrenaline. Dopamine + 2 Ascorbate + Oxygen <=> L-Noradrenaline + 2 Monodehydroascorbate + H2O (R02535, EC 1.14.17.1). Catalysed by dopamine beta-monooxygenase: Tbh (124431097).
4) L-Noradrenaline <=> L-Adrenaline. Reaction R02533. No gene is listed for this step.

## Glycogen biosynthesis, glucose-1P => glycogen/starch (module M00854, partly present)
1) D-Glucose 1-phosphate <=> UDP-glucose. Reaction R00289 (UGP), as in step 3 of module M00549.
2) UDP-glucose <=> Amylose. UDP-glucose + Amylose <=> UDP + Amylose (R00292, EC 2.4.1.11). Catalysed by glycogen synthase: GlyS (124424390).
3) From the substrate of step 1: D-Glucose 1-phosphate <=> ADP-glucose. Reaction R00948. No gene is listed for this step.
4) ADP-glucose <=> Amylose. Reaction R02421. No gene is listed for this step.
5) Amylose <=> Starch (R02110, EC 2.4.1.18). Catalysed by 1,4-alpha-glucan branching enzyme: AGBE (124427326).

## Glycosaminoglycan biosynthesis, chondroitin sulfate backbone (module M00058, partly present)
1) (Gal)2 (GlcA)1 (Xyl)1 (Ser)1 <=> (Gal)2 (GalNAc)1 (GlcA)1 (Xyl)1 (Ser)1. Reaction R05929. No gene is listed for this step.
2) (Gal)2 (GalNAc)1 (GlcA)1 (Xyl)1 (Ser)1 <=> (Gal)2 (GalNAc)1 (GlcA)2 (Xyl)1 (Ser)1. UDP-D-glucuronate + G00158 <=> UDP + G00159 (R05931, EC 2.4.1.226). Catalysed by chondroitin polymerizing factor: Chpf (124423588); chondroitin sulfate synthase: Chsy (124432808).
3) (Gal)2 (GalNAc)1 (GlcA)2 (Xyl)1 (Ser)1 <=> (Gal)2 (GalNAc)2 (GlcA)2 (Xyl)1 (Ser)1. UDP-N-acetyl-D-galactosamine + G00159 <=> UDP + G00160 (R05932, EC 2.4.1.175). Catalysed by chondroitin polymerizing factor: Chpf; chondroitin sulfate synthase: Chsy.

## Melatonin biosynthesis, animals, tryptophan => serotonin => melatonin (module M00037, partly present)
1) L-Tryptophan <=> 5-Hydroxy-L-tryptophan. Tetrahydrobiopterin + L-Tryptophan + Oxygen <=> 5-Hydroxy-L-tryptophan + Dihydrobiopterin + H2O (R01814, EC 1.14.16.4). Catalysed by tryptophan 5-monooxygenase: Trhn (124430590).
2) 5-Hydroxy-L-tryptophan <=> Serotonin. 5-Hydroxy-L-tryptophan <=> Serotonin + CO2 (R02701, EC 4.1.1.28). Catalysed by aromatic-L-amino-acid/L-tryptophan decarboxylase: 124423514, Ddc.
3) Serotonin <=> N-Acetylserotonin. Reaction R02911. No gene is listed for this step.
4) N-Acetylserotonin <=> Melatonin. Reaction R03130. No gene is listed for this step.

## Phosphatidylethanolamine (PE) biosynthesis, PA => PS => PE (module M00093, partly present)
1) Phosphatidate <=> CDP-diacylglycerol. CTP + Phosphatidate <=> Diphosphate + CDP-diacylglycerol (R01799, EC 2.7.7.41). Catalysed by phosphatidate cytidylyltransferase: Cds (124429277).
2) CDP-diacylglycerol <=> Phosphatidylserine. Reaction R01800. No gene is listed for this step.
3) Phosphatidylserine <=> Phosphatidylethanolamine. Phosphatidylserine <=> Phosphatidylethanolamine + CO2 (R02055, EC 4.1.1.65). Catalysed by phosphatidylserine decarboxylase: Pisd (124423135).

## Further reactions
* (25R)-3alpha,7alpha,12alpha-Trihydroxy-5beta-cholestan-26-oyl-CoA <=> (25S)-3alpha,7alpha,12alpha-Trihydroxy-5beta-cholestan-26-oyl-CoA (R08734, EC 5.1.99.4). Catalysed by alpha-methylacyl-CoA racemase: Amacr (124428023).
* (25R)-3alpha,7alpha-Dihydroxy-5beta-cholestanoyl-CoA <=> (25S)-3alpha,7alpha-Dihydroxy-5beta-cholestanoyl-CoA (R08739, EC 5.1.99.4). Catalysed by alpha-methylacyl-CoA racemase: Amacr.
* 4,4-Dimethyl-5alpha-cholesta-8,14,24-trien-3beta-ol <=> 14-Demethyllanosterol. 14-Demethyllanosterol + NADP+ <=> 4,4-Dimethyl-5alpha-cholesta-8,14,24-trien-3beta-ol + NADPH + H+ (R05639, EC 1.3.1.70). Catalysed by Delta14-sterol reductase (lamin-B receptor): LBR (124426035).
* 4-Coumarate <=> p-Coumaroyl-CoA. ATP + 4-Coumarate + CoA <=> AMP + Diphosphate + p-Coumaroyl-CoA (R01616, EC 6.2.1.12). Catalysed by 4-coumarate--CoA ligase: 124421520, 124426862.
* Pyruvate <=> Oxaloacetate. ATP + Pyruvate + HCO3- <=> ADP + Orthophosphate + Oxaloacetate (R00344, EC 6.4.1.1). Catalysed by pyruvate carboxylase: PCB (124426449).
* Citrate <=> Acetyl-CoA. ATP + Citrate + CoA <=> ADP + Orthophosphate + Acetyl-CoA + Oxaloacetate (R00352, EC 2.3.3.8). Catalysed by ATP citrate (pro-S)-lyase: ATPCL (124433108).
* 2-Oxoglutarate <=> L-Glutamate. L-Glutamate + NADP+ + H2O <=> 2-Oxoglutarate + Ammonia + NADPH + H+ (R00248, EC 1.4.1.3). Catalysed by glutamate dehydrogenase (NAD(P)+): Gdh (124427005).
* D-Erythrose 4-phosphate + Glycerone phosphate <=> Sedoheptulose 1,7-bisphosphate. Sedoheptulose 1,7-bisphosphate <=> Glycerone phosphate + D-Erythrose 4-phosphate (R01829, EC 4.1.2.13). Catalysed by fructose-bisphosphate aldolase, class I: Ald1, 124424459.
* 3-Methyl-2-oxobutanoic acid <=> L-Valine. L-Valine + 2-Oxoglutarate <=> 3-Methyl-2-oxobutanoic acid + L-Glutamate (R01214, EC 2.6.1.42). Catalysed by branched-chain amino acid aminotransferase: Bcat.
* (S)-3-Methyl-2-oxopentanoic acid <=> L-Isoleucine. L-Isoleucine + 2-Oxoglutarate <=> (S)-3-Methyl-2-oxopentanoic acid + L-Glutamate (R02199, EC 2.6.1.42). Catalysed by branched-chain amino acid aminotransferase: Bcat.
* Dolichyl phosphate D-mannose + [Protein]-L-serine <=> (Man)1 (Ser/Thr)1. Dolichyl phosphate D-mannose + [Protein]-L-serine <=> Dolichyl phosphate + G13027 (R07620, EC 2.4.1.109). Catalysed by dolichyl-phosphate-mannose-protein mannosyltransferase: twisted (124427487), rt (124431589).
* (GalNAc)1 (GlcNAc)1 (Man)1 (Rib-ol)1 (P)2 (Ser/Thr)1 <=> (GalNAc)1 (GlcNAc)1 (Man)1 (Rib-ol)2 (P)3 (Ser/Thr)1. G13093 + CDP-ribitol <=> G13094 + CMP (R12295, EC 2.7.8.-). Catalysed by fukutin-related protein: 124423820.
* (GalNAc)1 (GlcNAc)1 (Man)1 (Rib-ol)2 (Xyl)1 (P)3 (Ser/Thr)1 <=> (GalNAc)1 (GlcA)1 (GlcNAc)1 (Man)1 (Rib-ol)2 (Xyl)1 (P)3 (Ser/Thr)1. G13095 + UDP-D-glucuronate <=> G13096 + UDP (R12296, EC 2.4.1.-). Catalysed by beta-1,4-glucuronyltransferase 1: 124425714.
* (GalNAc)1 (GlcA)1 (GlcNAc)1 (Man)1 (Rib-ol)2 (Xyl)1 (P)3 (Ser/Thr)1 <=> (GalNAc)1 (GlcA)1 (GlcNAc)1 (Man)1 (Rib-ol)2 (Xyl)2 (P)3 (Ser/Thr)1. G13096 + UDP-D-xylose <=> G13097 + UDP (R12297, EC 2.4.2.-). Catalysed by glycosyltransferase-like protein LARGE: 124427406.
* (GalNAc)1 (GlcA)1 (GlcNAc)1 (Man)1 (Rib-ol)2 (Xyl)2 (P)3 (Ser/Thr)1 <=> (GalNAc)1 (GlcA)2 (GlcNAc)1 (Man)1 (Rib-ol)2 (Xyl)2 (P)3 (Ser/Thr)1. G13097 + UDP-D-glucuronate <=> G13098 + UDP (R12298, EC 2.4.1.-). Catalysed by glycosyltransferase-like protein LARGE: 124427406.
* D-Glycerate <=> 2-Phospho-D-glycerate. D-Glycerate + ATP <=> 2-Phospho-D-glycerate + ADP (R08572, EC 2.7.1.165). Catalysed by glycerate 2-kinase: 124424260, 124430210.
* Malonyl-[acp] methyl ester <=> 3-Ketoglutaryl-[acp] methyl ester. Malonyl-[acp] methyl ester + Malonyl-[acyl-carrier protein] <=> 3-Ketoglutaryl-[acp] methyl ester + CO2 + Acyl-carrier protein (R10115, EC 2.3.1.179). Catalysed by 3-oxoacyl-[acyl-carrier-protein] synthase II: 124424878.
* Glutaryl-[acp] methyl ester <=> 3-Ketopimeloyl-[acp] methyl ester. Glutaryl-[acp] methyl ester + Malonyl-[acyl-carrier protein] <=> 3-Ketopimeloyl-[acp] methyl ester + CO2 + Acyl-carrier protein (R10119, EC 2.3.1.179). Catalysed by 3-oxoacyl-[acyl-carrier-protein] synthase II: 124424878.
* Uridine <=> alpha-D-Ribose 1-phosphate. Uridine + Orthophosphate <=> Uracil + alpha-D-Ribose 1-phosphate (R01876, EC 2.4.2.3). Catalysed by uridine phosphorylase: 124429290.
* Riboflavin <=> FMN. ATP + Riboflavin <=> ADP + FMN (R00549, EC 2.7.1.26). Catalysed by riboflavin kinase: Rfk (124429658).
* FMN <=> FAD. ATP + FMN <=> Diphosphate + FAD (R00161, EC 2.7.7.2). Catalysed by FAD synthetase: 124423385, 124432695.
* 5-Methoxy-2-methyl-3-(all-trans-polyprenyl)benzene-1,4-diol <=> 3-Demethylubiquinol. 5-Methoxy-2-methyl-3-(all-trans-polyprenyl)benzene-1,4-diol + Reduced acceptor + Oxygen <=> 3-Demethylubiquinol + Acceptor + H2O (R12067, EC 1.14.99.60). Catalysed by 3-demethoxyubiquinol 3-hydroxylase: Coq7.
* L-Cystathionine <=> L-Homocysteine. L-Cystathionine + H2O <=> L-Homocysteine + Ammonia + Pyruvate (R01286, EC 4.4.1.13). Catalysed by kynurenine---oxoglutarate transaminase / cysteine-S-conjugate beta-lyase / glutamine---phenylpyruvate transaminase: Kyat (124426888).
* Cob(II)yrinate a,c diamide <=> Adenosyl cobyrinate a,c diamide. 2 ATP + 2 Cob(II)yrinate a,c diamide + [Reduced NADPH---hemoprotein reductase] <=> 2 Triphosphate + 2 Adenosyl cobyrinate a,c diamide + [Oxidized NADPH---hemoprotein reductase] (R12184, EC 2.5.1.17). Catalysed by cob(I)alamin adenosyltransferase: 124429491.
* 5-Carboxy-2-pentenoyl-CoA <=> (3S)-3-Hydroxyadipyl-CoA. 5-Carboxy-2-pentenoyl-CoA + H2O <=> (3S)-3-Hydroxyadipyl-CoA (R06942, EC 4.2.1.17). Catalysed by enoyl-CoA hydratase: Echs1; enoyl-CoA hydratase / long-chain 3-hydroxyacyl-CoA dehydrogenase: Mtpalpha.
* L-Tryptophan <=> L-Formylkynurenine. L-Tryptophan + Oxygen <=> L-Formylkynurenine (R00678, EC 1.13.11.11). Catalysed by tryptophan 2,3-dioxygenase: vermilion (124423934).
* L-Formylkynurenine <=> L-Kynurenine. L-Formylkynurenine + H2O <=> Formate + L-Kynurenine (R01959, EC 3.5.1.9). Catalysed by arylformamidase: KFase (124423519).
* L-Kynurenine <=> 3-Hydroxy-L-kynurenine. L-Kynurenine + Oxygen + NADPH + H+ <=> 3-Hydroxy-L-kynurenine + NADP+ + H2O (R01960, EC 1.14.13.9). Catalysed by kynurenine 3-monooxygenase: cn (124430363).
* Deamino-NAD+ <=> NAD+. ATP + Deamino-NAD+ + L-Glutamine + H2O <=> AMP + Diphosphate + NAD+ + L-Glutamate (R00257, EC 6.3.5.1). Catalysed by NAD+ synthase (glutamine-hydrolysing): Nadsyn (124424777).
* D-Fructose 6-phosphate <=> D-Mannose 6-phosphate. D-Mannose 6-phosphate <=> D-Fructose 6-phosphate (R00772, EC 5.3.1.8). Catalysed by mannose-6-phosphate isomerase: Mpi (124432737).
* Oxaloacetate <=> L-Aspartate. L-Aspartate + 2-Oxoglutarate <=> Oxaloacetate + L-Glutamate (R00355, EC 2.6.1.1). Catalysed by aspartate aminotransferase, cytoplasmic: Got1; aspartate aminotransferase, mitochondrial: Got2.
* Pyruvate <=> L-Alanine. L-Alanine + 2-Oxoglutarate <=> Pyruvate + L-Glutamate (R00258, EC 2.6.1.2). Catalysed by alanine transaminase: 124421900.
* Glycine <=> 5-Aminolevulinate. Succinyl-CoA + Glycine <=> 5-Aminolevulinate + CoA + CO2 (R00830, EC 2.3.1.37). Catalysed by 5-aminolevulinate synthase: Alas (124425577).
* 7,8-Dihydroneopterin 3'-triphosphate <=> 6-Carboxy-5,6,7,8-tetrahydropterin. 7,8-Dihydroneopterin 3'-triphosphate + H2O <=> 6-Carboxy-5,6,7,8-tetrahydropterin + Acetaldehyde + Triphosphate (R09959, EC 4.1.2.50). Catalysed by 6-pyruvoyltetrahydropterin/6-carboxytetrahydropterin synthase: purple.
* Acetate <=> Acetyl-CoA. ATP + Acetate + CoA <=> AMP + Diphosphate + Acetyl-CoA (R00235, EC 6.2.1.1). Catalysed by acetyl-CoA synthetase: AcCoAS (124430552).
* L-Gulonate <=> L-Gulono-1,4-lactone. L-Gulono-1,4-lactone + H2O <=> L-Gulonate (R02933, EC 3.1.1.17). Catalysed by gluconolactonase: 124430669.
* 2-Oxo-3-hydroxy-4-phosphobutanoate <=> O-Phospho-4-hydroxy-L-threonine. O-Phospho-4-hydroxy-L-threonine + 2-Oxoglutarate <=> 2-Oxo-3-hydroxy-4-phosphobutanoate + L-Glutamate (R05085, EC 2.6.1.52). Catalysed by phosphoserine aminotransferase: 124432877.
* Pyridoxine phosphate <=> Pyridoxal phosphate. Pyridoxine phosphate + Oxygen <=> Hydrogen peroxide + Pyridoxal phosphate (R00278, EC 1.4.3.5). Catalysed by pyridoxamine 5'-phosphate oxidase: 124430475, 124432315.
* Thiamin monophosphate <=> Thiamine. Thiamin monophosphate + H2O <=> Thiamine + Orthophosphate (R02135, EC 3.1.3.1). Catalysed by alkaline phosphatase: 124423000, 124431428, 124432907.
* Thiamine <=> Thiamin diphosphate. ATP + Thiamine <=> AMP + Thiamin diphosphate (R00619, EC 2.7.6.2). Catalysed by thiamine pyrophosphokinase: 124423250.
* L-Tryptophan <=> Tryptamine. L-Tryptophan <=> Tryptamine + CO2 (R00685, EC 4.1.1.105, 4.1.1.28). Catalysed by aromatic-L-amino-acid/L-tryptophan decarboxylase: 124423514, Ddc.
* [Protein]-L-serine + UDP-N-acetyl-D-galactosamine <=> Tn antigen. UDP-N-acetyl-D-galactosamine + [Protein]-L-serine <=> UDP + Tn antigen (R05907, EC 2.4.1.41). Catalysed by polypeptide N-acetylgalactosaminyltransferase: 124424144, Pgant2 (124426528), Pgant9 (124426743), 124428643, Pgant5 (124431957), Pgant7 (124432723), Pgant35A (124433113).
* Tn antigen <=> Thomsen-Friedenreich antigen. UDP-D-galactose + Tn antigen <=> UDP + Thomsen-Friedenreich antigen (R05908, EC 2.4.1.122). Catalysed by glycoprotein-N-acetylgalactosamine 3-beta-galactosyltransferase: C1GalTA (124428117), 124428281.
* L-Cystathionine <=> L-Cysteine. L-Cystathionine + H2O <=> L-Cysteine + Ammonia + 2-Oxobutanoate (R01001, EC 4.4.1.1). Catalysed by cystathionine gamma-lyase: Cth (124422979).
* N-Acetylneuraminate 9-phosphate <=> N-Acetylneuraminate. N-Acetylneuraminate 9-phosphate + H2O <=> N-Acetylneuraminate + Orthophosphate (R01805, EC 3.1.3.29). Catalysed by N-acylneuraminate-9-phosphatase: 124428026.
* L-Tyrosine <=> Tyramine. L-Tyrosine <=> Tyramine + CO2 (R00736, EC 4.1.1.28). Catalysed by aromatic-L-amino-acid/L-tryptophan decarboxylase: 124423514, Ddc.
* (2R)-3-Sulfolactate <=> 3-Sulfopyruvate. (2R)-3-Sulfolactate + NAD+ <=> 3-Sulfopyruvate + NADH + H+ (R07136, EC 1.1.1.37). Catalysed by malate dehydrogenase: Mdh1; malate dehydrogenase: 124422200, 124423204, 124423644, Mdh2.
* N-Acetylornithine <=> L-Ornithine. N-Acetylornithine + H2O <=> Acetate + L-Ornithine (R00669, EC 3.5.1.14). Catalysed by aminoacylase: 124430832.
* L-Aspartate <=> beta-Alanine. L-Aspartate <=> beta-Alanine + CO2 (R00489, EC 4.1.1.11, 4.1.1.15). Catalysed by glutamate decarboxylase: Gad1; sulfinoalanine decarboxylase / aspartate 1-decarboxylase: black (124421899), 124425472, 124428532.
* (GalNAc)2 (GlcA)1 (LIdoA)1 (S)3 <=> (GalNAc)2 (GlcA)1 (LIdoA)1 (S)2. G13041 + H2O <=> G13042 + Sulfate (R07821, EC 3.1.6.13). Catalysed by iduronate 2-sulfatase: Ids.
* (GalNAc)2 (GlcA)1 (S)2 <=> (GalNAc)2 (GlcA)1 (S)1. G12336 + H2O <=> G13043 + Sulfate (R07823, EC 3.1.6.12). Catalysed by arylsulfatase B: 124423499, 124427294, 124427317, 124432890.
* Acetoacetate <=> (R)-3-Hydroxybutanoate. (R)-3-Hydroxybutanoate + NAD+ <=> Acetoacetate + NADH + H+ (R01361, EC 1.1.1.30). Catalysed by 3-hydroxybutyrate dehydrogenase: 124427375, 124432015.
* Spermine <=> 3-Aminopropanal. Spermine + Oxygen + H2O <=> Spermidine + 3-Aminopropanal + Hydrogen peroxide (R09076, EC 1.5.3.16). Catalysed by spermine oxidase: 124428640.
* 3-Aminopropanal <=> beta-Alanine. 3-Aminopropanal + NAD+ + H2O <=> beta-Alanine + NADH + H+ (R00904, EC 1.2.1.3, 1.2.1.5). Catalysed by aldehyde dehydrogenase (NAD+): 124424733, Aldh; aldehyde dehydrogenase (NAD(P)+): Aldh-III (124425917); aldehyde dehydrogenase family 7 member A1: Aldh7A1.
* N-Acetyl-alpha-D-galactosamine 1-phosphate <=> UDP-N-acetyl-D-galactosamine. UTP + N-Acetyl-alpha-D-galactosamine 1-phosphate <=> Diphosphate + UDP-N-acetyl-D-galactosamine (R10183, EC 2.7.7.83). Catalysed by UDP-N-acetylglucosamine/UDP-N-acetylgalactosamine diphosphorylase: mmy.
* Androstenedione <=> Testosterone. Testosterone + NAD+ <=> Androstenedione + NADH + H+ (R01836, EC 1.1.1.239). Catalysed by 17beta-estradiol 17-dehydrogenase / 3alpha(17beta)-hydroxysteroid dehydrogenase (NAD+) / 3-oxoacyl-[acyl-carrier protein] reductase alpha subunit: 124429344.
* Testosterone <=> Dihydrotestosterone. Dihydrotestosterone + NADP+ <=> Testosterone + NADPH + H+ (R02497, EC 1.3.1.22). Catalysed by 3-oxo-5-alpha-steroid 4-dehydrogenase 3 / polyprenol reductase: 124422507, 124422509.
* Glycerone <=> Glycerone phosphate. ATP + Glycerone <=> ADP + Glycerone phosphate (R01011, EC 2.7.1.29). Catalysed by triose/dihydroxyacetone kinase / FAD-AMP lyase (cyclizing): 124427058.
* N4-Acetylaminobutanal <=> 4-Acetamidobutanoate. N4-Acetylaminobutanal + NAD+ + H2O <=> 4-Acetamidobutanoate + NADH + H+ (R05050, EC 1.2.1.3). Catalysed by aldehyde dehydrogenase (NAD+): 124424733, Aldh; aldehyde dehydrogenase family 7 member A1: Aldh7A1.
* (S)-Malate <=> Pyruvate + CO2. (S)-Malate + NADP+ <=> Pyruvate + CO2 + NADPH + H+ (R00216, EC 1.1.1.40). Catalysed by malate dehydrogenase (oxaloacetate-decarboxylating)(NADP+): Men (124422445), 124429096.
* Sulfate <=> Adenylyl sulfate. ATP + Sulfate <=> Diphosphate + Adenylyl sulfate (R00529, EC 2.7.7.4). Catalysed by 3'-phosphoadenosine 5'-phosphosulfate synthase: 124421871, Papss (124430364).
* Adenylyl sulfate <=> 3'-Phosphoadenylyl sulfate. ATP + Adenylyl sulfate <=> ADP + 3'-Phosphoadenylyl sulfate (R00509, EC 2.7.1.25). Catalysed by 3'-phosphoadenosine 5'-phosphosulfate synthase: 124421871, Papss.
* 2,5-Dioxopentanoate <=> 2-Oxoglutarate. 2,5-Dioxopentanoate + NADP+ + H2O <=> 2-Oxoglutarate + NADPH + H+ (R00264, EC 1.2.1.3). Catalysed by aldehyde dehydrogenase (NAD+): 124424733, Aldh.
* Phenylpyruvate <=> L-Phenylalanine. L-Phenylalanine + 2-Oxoglutarate <=> Phenylpyruvate + L-Glutamate (R00694, EC 2.6.1.1, 2.6.1.5). Catalysed by tyrosine aminotransferase: Tat; aspartate aminotransferase, cytoplasmic: Got1; aspartate aminotransferase, mitochondrial: Got2.
* L-Glutamate 5-semialdehyde <=> L-Glutamate. L-Glutamate 5-semialdehyde + NADP+ + H2O <=> L-Glutamate + NADPH + H+ (R13148, EC 1.2.1.88). Catalysed by 1-pyrroline-5-carboxylate dehydrogenase: P5CDh1 (124425110).
* Sarcosine <=> Glycine. Sarcosine + Tetrahydrofolate + Electron-transferring flavoprotein <=> Glycine + 5,10-Methylenetetrahydrofolate + Reduced electron-transferring flavoprotein (R00611, EC 1.5.8.3). Catalysed by sarcosine dehydrogenase: 124426914.
* UDP-glucuronate <=> UDP-D-xylose. UDP-glucuronate <=> UDP-D-xylose + CO2 (R01384, EC 4.1.1.35). Catalysed by UDP-glucuronate decarboxylase: Uxs (124424164).
* myo-Inositol <=> D-Glucuronate. myo-Inositol + Oxygen <=> D-Glucuronate + H2O (R01184, EC 1.13.99.1). Catalysed by inositol oxygenase: Miox (124431563).
* N-Acetyl-D-glucosamine <=> N-Acetyl-D-glucosamine 6-phosphate. ATP + N-Acetyl-D-glucosamine <=> ADP + N-Acetyl-D-glucosamine 6-phosphate (R01201, EC 2.7.1.59). Catalysed by N-acetylglucosamine kinase: Nagk (124430148).
* N-Acylsphingosine <=> Glucosylceramide. UDP-glucose + N-Acylsphingosine <=> UDP + Glucosylceramide (R01497, EC 2.4.1.80). Catalysed by ceramide glucosyltransferase: GlcT (124426256).
* Betaine aldehyde <=> Betaine. Betaine aldehyde + NAD+ + H2O <=> Betaine + NADH + 2 H+ (R02565, EC 1.2.1.8). Catalysed by aldehyde dehydrogenase family 7 member A1: Aldh7A1.
* Betaine aldehyde <=> Betaine. Betaine aldehyde + NADP+ + H2O <=> Betaine + NADPH + 2 H+ (R02566, EC 1.2.1.8). Catalysed by aldehyde dehydrogenase family 7 member A1: Aldh7A1.
* Lactosylceramide <=> Globotriaosylceramide. UDP-D-galactose + Lactosylceramide <=> UDP + Globotriaosylceramide (R05960, EC 2.4.1.228). Catalysed by lactosylceramide 4-alpha-galactosyltransferase: 124422506.
* Lc3Cer <=> Lc4Cer. UDP-D-galactose + Lc3Cer <=> UDP + Lc4Cer (R06006, EC 2.4.1.86). Catalysed by beta-1,3-galactosyltransferase 1: 124421796.
* Hexadecanoic acid <=> Palmitoyl-CoA. ATP + Hexadecanoic acid + CoA <=> AMP + Palmitoyl-CoA + Diphosphate (R01280, EC 6.2.1.3). Catalysed by long-chain-fatty-acid---CoA ligase: 124427605; long-chain-fatty-acid---CoA ligase: bgm (124422482).
* Ubiquinone + NADH + H+ => Ubiquinol + NAD+. Ubiquinone + NADH + H+ + 4 H+ <=> Ubiquinol + NAD+ + 4 H+ (R11945, EC 7.1.1.2). Catalysed by NADH dehydrogenase (ubiquinone) Fe-S protein 1: ND-75 (124425231); NADH dehydrogenase (ubiquinone) Fe-S protein 2: 124432291, ND-49 (124432292); NADH dehydrogenase (ubiquinone) Fe-S protein 3: ND-30 (124427912); NADH dehydrogenase (ubiquinone) Fe-S protein 7: 124425659; NADH dehydrogenase (ubiquinone) Fe-S protein 8: ND-23 (124433206); NADH dehydrogenase (ubiquinone) flavoprotein 1: ND-51 (124429391); NADH dehydrogenase (ubiquinone) flavoprotein 2: ND-24 (124422723).
* Ubiquinone + Succinate <=> Ubiquinol + Fumarate (R13223, EC 1.3.5.1). Catalysed by succinate dehydrogenase (ubiquinone) flavoprotein subunit: SdhA, 124429831; succinate dehydrogenase (ubiquinone) iron-sulfur subunit: 124422491, SdhB.
* D-Ribose 5-phosphate <=> 5-Phospho-alpha-D-ribose 1-diphosphate. ATP + D-Ribose 5-phosphate <=> AMP + 5-Phospho-alpha-D-ribose 1-diphosphate (R01049, EC 2.7.6.1). Catalysed by ribose-phosphate pyrophosphokinase: Prps (124430765).
* (Glc)3 (GlcNAc)2 (Man)9 (PP-Dol)1 + Protein asparagine <=> Dolichyl diphosphate + (Glc)3 (GlcNAc)2 (Man)9 (Asn)1. Protein asparagine + G00008 <=> Dolichyl diphosphate + G00009 (R05976, EC 2.4.99.18). Catalysed by dolichyl-diphosphooligosaccharide---protein glycosyltransferase: Stt3A (124428292), Stt3B (124431040); dolichyl-diphosphooligosaccharide---protein glycosyltransferase subunit 1 (ribophorin I): Rpn1 (124425803); dolichyl-diphosphooligosaccharide---protein glycosyltransferase subunit 2 (ribophorin II): OstDelta (124423414); dolichyl-diphosphooligosaccharide---protein glycosyltransferase subunit DAD1/OST2: Dad1 (124430502); dolichyl-diphosphooligosaccharide---protein glycosyltransferase subunit DDOST/WBP1: Ost48 (124424793).
* ADP + Orthophosphate <=> ATP + H2O. ATP + H2O <=> ADP + Orthophosphate (R00086, EC 3.6.1.15). Catalysed by nucleoside-triphosphatase: 124425849.
* Malonyl-[acyl-carrier protein] + Hexadecanoyl-[acp] <=> 3-Oxostearoyl-[acp]. Hexadecanoyl-[acp] + Malonyl-[acyl-carrier protein] <=> 3-Oxostearoyl-[acp] + Acyl-carrier protein + CO2 (R07762, EC 2.3.1.179, 2.3.1.199). Catalysed by 3-oxoacyl-[acyl-carrier-protein] synthase II: 124424878; elongation of very long chain fatty acids protein 6: Baldspot (124427919).
* Tetradecanoyl-[acp] <=> Tetradecanoic acid. Tetradecanoyl-[acp] + H2O <=> Acyl-carrier protein + Tetradecanoic acid (R08159, EC 3.1.2.14). Catalysed by fatty acid synthase, animal type: 124422755, 124423598, 124424757, 124424810, 124424978, FASN1, 124430420, 124430421, 124430423, 124430451.
* Hexadecanoyl-[acp] <=> Hexadecanoic acid. Hexadecanoyl-[acp] + H2O <=> Acyl-carrier protein + Hexadecanoic acid (R01706, EC 2.3.1.85). Catalysed by fatty acid synthase, animal type: 124422755, 124423598, 124424757, 124424810, 124424978, FASN1, 124430420, 124430421, 124430423, 124430451.
* Hexadecanoic acid <=> Palmitoyl-CoA. Palmitoyl-CoA + H2O <=> CoA + Hexadecanoic acid (R01274, EC 3.1.2.22). Catalysed by palmitoyl-protein thioesterase: Ppt2 (124426616), Ppt1 (124427082).
* Palmitoyl-CoA + Retinol <=> CoA + Retinyl palmitate (R02367, EC 2.3.1.76). Catalysed by diacylglycerol O-acyltransferase 1: mdy.
* Retinol <=> Retinal. Retinol + NAD+ <=> Retinal + NADH + H+ (R02124, EC 1.1.1.1, 1.1.1.105). Catalysed by S-(hydroxymethyl)glutathione dehydrogenase / alcohol dehydrogenase: Fdh (124429580); all-trans-retinol dehydrogenase (NAD+): 124421943, 124427020, 124429184, 124429185, 124429187, 124429188, 124431692.
* Links Retinol and Retinyl ester. Acyl-CoA + Retinol <=> CoA + Retinyl ester (R02366, EC 2.3.1.76). Catalysed by diacylglycerol O-acyltransferase 1: mdy.
* 11-cis-Retinol <=> 11-cis-Retinyl palmitate. Palmitoyl-CoA + 11-cis-Retinol <=> CoA + 11-cis-Retinyl palmitate (R08381, EC 2.3.1.76). Catalysed by diacylglycerol O-acyltransferase 1: mdy.
* Retinol <=> Retinal. Retinol + NADP+ <=> Retinal + NADPH + H+ (R08379, EC 1.1.1.300). Catalysed by dehydrogenase/reductase SDR family member 4: DHRS4 (124432928); retinol dehydrogenase 12: 124427218.
* CoA <=> Acyl-carrier protein. CoA + Apo-[acyl-carrier protein] <=> Adenosine 3',5'-bisphosphate + Acyl-carrier protein (R01625, EC 2.7.8.-). Catalysed by 4'-phosphopantetheinyl transferase: 124424641.
* Acetyl-CoA <=> Malonyl-CoA. Malonyl-CoA <=> Acetyl-CoA + CO2 (R00233, EC 4.1.1.9). Catalysed by malonyl-CoA decarboxylase: 124421766.
* Malonyl-CoA <=> Very-long-chain 3-oxoacyl-CoA. Very-long-chain acyl-CoA + Malonyl-CoA <=> Very-long-chain 3-oxoacyl-CoA + CO2 + CoA (R10825, EC 2.3.1.199). Catalysed by elongation of very long chain fatty acids protein 6: Baldspot; elongation of very long chain fatty acids protein 1: 124425473; elongation of very long chain fatty acids protein 4: 124423161; elongation of very long chain fatty acids protein 7: 124430465, 124430536, 124430554.
* Acetoacetyl-CoA <=> Acetoacetate. Succinyl-CoA + Acetoacetate <=> Succinate + Acetoacetyl-CoA (R00410, EC 2.8.3.5). Catalysed by 3-oxoacid CoA-transferase: SCOT (124433034).
* Cholesterol <=> 7-Dehydrocholesterol. Cholesterol + Oxygen + NADH + H+ <=> 7-Dehydrocholesterol + NAD+ + 2 H2O (R11007, EC 1.14.19.21). Catalysed by cholesterol 7-desaturase: nvd (124422779).
* Cholesterol <=> 7-Dehydrocholesterol. Cholesterol + Oxygen + NADPH + H+ <=> 7-Dehydrocholesterol + NADP+ + 2 H2O (R11008, EC 1.14.19.21). Catalysed by cholesterol 7-desaturase: nvd.
* Carnosine <=> beta-Alanyl-N(pi)-methyl-L-histidine. S-Adenosyl-L-methionine + Carnosine <=> S-Adenosyl-L-homocysteine + beta-Alanyl-N(pi)-methyl-L-histidine (R02144, EC 2.1.1.22). Catalysed by carnosine N-methyltransferase: 124433078.
* beta-Alanine <=> Carnosine. Carnosine + H2O <=> beta-Alanine + L-Histidine (R01166, EC 3.4.13.18). Catalysed by cytosolic nonspecific dipeptidase: Cndp2 (124432454).
* 3-Oxopropanoate <=> beta-Alanine. beta-Alanine + 2-Oxoglutarate <=> 3-Oxopropanoate + L-Glutamate (R00908, EC 2.6.1.19). Catalysed by 4-aminobutyrate aminotransferase / (S)-3-amino-2-methylpropionate transaminase: Gabat.
* Propanoyl-CoA <=> 2-Methylacetoacetyl-CoA. Propanoyl-CoA + Acetyl-CoA <=> CoA + 2-Methylacetoacetyl-CoA (R00927, EC 2.3.1.16). Catalysed by acetyl-CoA acyltransferase 2: yip2; acetyl-CoA acyltransferase: Mtpbeta.
* Propanoyl-CoA <=> Enzyme N6-(S-propyldihydrolipoyl)lysine. Propanoyl-CoA + Enzyme N6-(dihydrolipoyl)lysine <=> CoA + Enzyme N6-(S-propyldihydrolipoyl)lysine (R10998, EC 2.3.1.168). Catalysed by 2-oxoisovalerate dehydrogenase E2 component (dihydrolipoyl transacylase): Dbct.
* L-Glutamate <=> L-Glutamine. L-Glutamine + H2O <=> L-Glutamate + Ammonia (R00256, EC 3.5.1.2, 6.3.5.5). Catalysed by glutaminase: GLS (124428950); carbamoyl-phosphate synthase / aspartate carbamoyltransferase / dihydroorotase: rudimentary.
* 2-Oxoglutaramate <=> 2-Oxoglutarate. 2-Oxoglutaramate + H2O <=> 2-Oxoglutarate + Ammonia (R00269, EC 3.5.1.3). Catalysed by omega-amidase: 124425528.
* 2-Oxoglutarate <=> L-Glutamate. 2 L-Glutamate + NAD+ <=> L-Glutamine + 2-Oxoglutarate + NADH + H+ (R00093, EC 1.4.1.14). Catalysed by glutamate synthase (NADH): 124430514.
* L-Glutamate <=> (S)-1-Pyrroline-5-carboxylate. (S)-1-Pyrroline-5-carboxylate + NAD+ + 2 H2O <=> L-Glutamate + NADH + H+ (R00707, EC 1.2.1.88). Catalysed by 1-pyrroline-5-carboxylate dehydrogenase: P5CDh1.
* 2-Oxoglutarate <=> L-Glutamate. L-Glutamate + NAD+ + H2O <=> 2-Oxoglutarate + Ammonia + NADH + H+ (R00243, EC 1.4.1.3). Catalysed by glutamate dehydrogenase (NAD(P)+): Gdh.
* Glycine + 2-Oxoglutarate <=> Glyoxylate + L-Glutamate. Glycine + H2O + Oxygen <=> Glyoxylate + Ammonia + Hydrogen peroxide (R00366, EC 1.4.3.3). Catalysed by D-amino-acid oxidase: Daao2 (124429802).
* Glyoxylate <=> Glycolate. Glycolate + NADP+ <=> Glyoxylate + NADPH + H+ (R00465, EC 1.1.1.79). Catalysed by glyoxylate/hydroxypyruvate reductase: 124425017, 124426179.
* (4R)-4-Hydroxy-2-oxoglutarate <=> L-erythro-4-Hydroxyglutamate. L-erythro-4-Hydroxyglutamate + 2-Oxoglutarate <=> (4R)-4-Hydroxy-2-oxoglutarate + L-Glutamate (R05052, EC 2.6.1.1). Catalysed by aspartate aminotransferase, cytoplasmic: Got1; aspartate aminotransferase, mitochondrial: Got2.
* L-erythro-4-Hydroxyglutamate <=> L-1-Pyrroline-3-hydroxy-5-carboxylate. L-1-Pyrroline-3-hydroxy-5-carboxylate + NAD+ + 2 H2O <=> L-erythro-4-Hydroxyglutamate + NADH + H+ (R04444, EC 1.2.1.88). Catalysed by 1-pyrroline-5-carboxylate dehydrogenase: P5CDh1.
* L-erythro-4-Hydroxyglutamate <=> L-1-Pyrroline-3-hydroxy-5-carboxylate. L-1-Pyrroline-3-hydroxy-5-carboxylate + NADP+ + 2 H2O <=> L-erythro-4-Hydroxyglutamate + NADPH + H+ (R04445, EC 1.2.1.88). Catalysed by 1-pyrroline-5-carboxylate dehydrogenase: P5CDh1.
* L-erythro-4-Hydroxyglutamate <=> L-4-Hydroxyglutamate semialdehyde. L-erythro-4-Hydroxyglutamate + NADH + H+ <=> L-4-Hydroxyglutamate semialdehyde + NAD+ + H2O (R05051, EC 1.2.1.88). Catalysed by 1-pyrroline-5-carboxylate dehydrogenase: P5CDh1.
* L-Serine + Glyoxylate <=> Glycine + Hydroxypyruvate. L-Serine + Pyruvate <=> Hydroxypyruvate + L-Alanine (R00585, EC 2.6.1.51). Catalysed by alanine-glyoxylate transaminase / serine-glyoxylate transaminase / serine-pyruvate transaminase: Agxt.
* Pyridoxine <=> Pyridoxine phosphate. ATP + Pyridoxine <=> ADP + Pyridoxine phosphate (R01909, EC 2.7.1.35). Catalysed by pyridoxine kinase: Pdxk (124423406).
* Pyridoxine <=> Pyridoxine phosphate. Pyridoxine + Orthophosphate <=> Pyridoxine phosphate + H2O (R01911, EC 3.1.3.74). Catalysed by pyridoxal phosphate phosphatase PHOSPHO2: 124432133.
* Hydroxypyruvate <=> 2-Hydroxy-3-oxopropanoate (R01394, EC 5.3.1.22). Catalysed by hydroxypyruvate isomerase: Gip (124425063).
* Glycine <=> L-2-Amino-3-oxobutanoic acid. Acetyl-CoA + Glycine <=> CoA + L-2-Amino-3-oxobutanoic acid (R00371, EC 2.3.1.29). Catalysed by glycine C-acetyltransferase: Gcat (124432792).
* Glycine <=> L-Threonine. L-Threonine <=> Glycine + Acetaldehyde (R00751, EC 4.1.2.48). Catalysed by threonine aldolase: 124427881.
* L-Threonine <=> L-2-Amino-3-oxobutanoic acid. L-Threonine + NAD+ <=> L-2-Amino-3-oxobutanoic acid + NADH + H+ (R01465, EC 1.1.1.103). Catalysed by threonine 3-dehydrogenase: Tdh (124427642).
